Lactobacillus paralimentarius strain KACC 16343 (Tjmoutinho/Lactobacillus), a genome-scale metabolic model of Companilactobacillus paralimentarius: subsystems with one or two reactions
The model file names no subsystems; reactions are grouped by the subsystem or pathway that their identifiers have in BiGG, VMH, KEGG or MetaCyc, so a group may be only a fragment of its pathway.

- H2O + Isochorismate => Pyruvate + 2,3-Dihydroxy-2,3-dihydrobenzoate in the cytosol. Isochorismate pyruvate-hydrolase (EC 3.3.2.1), encoded by 83526_._4_._peg_._1975.
Subsystem: Biosynthesis of siderophore group nonribosomal peptides

- H2O + NAD + trans-2-Methyl-5-isopropylhexa-2,5-dienal <=> NADH + 2 H+ + trans-2-Methyl-5-isopropylhexa-2,5-dienoic acid in the cytosol. trans-2-Methyl-5-isopropylhexa-2,5-dienal dehydrogenase (EC 1.2.1.-), encoded by 83526_._4_._peg_._2381.
- H2O + NAD + cis-2-Methyl-5-isopropylhexa-2,5-dienal <=> NADH + 2 H+ + cis-2-Methyl-5-isopropylhexa-2,5-dienoic acid in the cytosol. cis-2-Methyl-5-isopropylhexa-2,5-dienal dehydrogenase (EC 1.2.1.-), encoded by 83526_._4_._peg_._2381.
Subsystem: Limonene and pinene degradation

- Glycerol-3-phosphate + Ubiquinone-8 => Glycerone-phosphate + Ubiquinol-8 in the cytosol. sn-glycerol 3-phosphate:ubiquinone-8 oxidoreductase (EC 1.1.5.3, 1.1.99.5), encoded by 83526_._4_._peg_._826.
- Glycerol-3-phosphate + 2-Demethylmenaquinone 8 <=> Glycerone-phosphate + 2-Demethylmenaquinol 8 in the cytosol. anaerobic glycerol-3-phosphate dehydrogenase (EC 1.1.5.3, 1.1.99.5), encoded by 83526_._4_._peg_._826.
Subsystem: glycerol-3-phosphate to cytochrome bo oxidase electron transfer

- H2O + PPi => 2 Phosphate + H+ in the cytosol. diphosphate phosphohydrolase (EC 3.6.1.1), encoded by 83526_._4_._peg_._353.
Subsystem: (aminomethyl)phosphonate degradation

- H2O + NAD + D-Erythrose4-phosphate => NADH + 2 H+ + 4-Phosphoerythronate in the cytosol. D-erythrose 4-phosphate:NAD+ oxidoreductase (EC 1.2.1.72), encoded by 83526_._4_._peg_._1346 or 83526_._4_._peg_._1737.
- L-Glutamine + Glyceraldehyde3-phosphate + D-Ribulose5-phosphate => 3 H2O + Phosphate + Pyridoxal phosphate + L-Glutamate + H+ in the cytosol. Pyridoxal 5-phosphate synthase, no gene assigned.
Subsystem: Vitamin B6 metabolism

- ATP + Acetate <=> ADP + Acetylphosphate in the cytosol. ATP:acetate phosphotransferase (EC 2.7.2.1, 2.7.2.15), encoded by 83526_._4_._peg_._1609 or 83526_._4_._peg_._2250 or 83526_._4_._peg_._2576 or 83526_._4_._peg_._2586.
- Phosphate + Acetyl-CoA <=> CoA + Acetylphosphate in the cytosol. acetyl-CoA:phosphate acetyltransferase (EC 2.3.1.8), encoded by 83526_._4_._peg_._2225.
Subsystem: Taurine and hypotaurine metabolism

- NAD + 2-Deoxy-D-gluconate <=> NADH + H+ + 3-Dehydro-2-deoxy-D-gluconate in the cytosol. 2-deoxy-D-gluconate 3-dehydrogenase (EC 1.1.1.125), encoded by 83526_._4_._peg_._1474.
Subsystem: 2-deoxy-D-glucose 6-phosphate degradation

- H2O + Inositol 1-phosphate => Phosphate + L-Inositol in the cytosol. 1D-myo-Inositol 1-phosphate phosphohydrolase (EC 3.1.3.25), encoded by 83526_._4_._peg_._522.
- H2O + Inositol 4-phosphate => Phosphate + L-Inositol in the cytosol. 1D-myo-Inositol 4-phosphate phosphohydrolase (EC 3.1.3.25), encoded by 83526_._4_._peg_._522.
Subsystem: Inositol phosphate metabolism

- H2O + NAD + beta-Alanopine <=> NADH + Pyruvate + H+ + beta-Alanine in the cytosol. N-(D-1-carboxyethyl)-beta-alanine:NAD+ oxidoreductase (beta-alanine-forming) (EC 1.5.1.26), encoded by 83526_._4_._peg_._1797 or 83526_._4_._peg_._372.
Subsystem: pyruvate fermentation to opines

- NAD + CoA + Acetaldehyde <=> NADH + Acetyl-CoA + H+ in the cytosol. acetaldehyde:NAD+ oxidoreductase (CoA-acetylating) (EC 1.2.1.10), encoded by 83526_._4_._peg_._1780 or 83526_._4_._peg_._1787 or 83526_._4_._peg_._2252.
Subsystem: Phenylalanine metabolism

- 2 Acetyl-CoA <=> CoA + Acetoacetyl-CoA in the cytosol. Acetyl-CoA:acetyl-CoA C-acetyltransferase (EC 2.3.1.9), encoded by 83526_._4_._peg_._1181 or 83526_._4_._peg_._1181.
- NAD + 1-Alcohol <=> NADH + H+ + RCHO in the cytosol. primary_alcohol:NAD+ oxidoreductase (EC 1.1.1.1, 1.1.1.71), encoded by 83526_._4_._peg_._1720 or 83526_._4_._peg_._1787 or 83526_._4_._peg_._2252 or 83526_._4_._peg_._2608 or 83526_._4_._peg_._304 or 83526_._4_._peg_._411.
Subsystem: Fatty Acid Degradation

- UDP-N-acetyl-D-mannosamine + Undecaprenyl diphospho N-acetyl-glucosamine <=> UDP + N-Acetyl-beta-D-mannosaminyl-1,4-N-acetyl-D- glucosaminyldiphosphoundecaprenol in the cytosol. UDP-N-acetyl-D-mannosamine:N-acetyl-beta-D-glucosaminyldiphosphoundecaprenol beta-1,4-N-acetylmannosaminyltransferase (EC 2.4.1.187), encoded by 83526_._4_._peg_._1116.
Subsystem: poly(ribitol phosphate) wall teichoic acid biosynthesis I (B. subtilis)

- S-Adenosyl-L-methionine + Cycloartenol <=> S-Adenosyl-homocysteine + H+ + 24-Methylenecycloartanol in the cytosol. rxn07312 (EC 2.1.1.41), encoded by 83526_._4_._peg_._373.
- S-Adenosyl-L-methionine + Zymosterol <=> S-Adenosyl-homocysteine + H+ + Fecosterol in the cytosol. S-Adenosyl-L-methionine:zymosterol C-methyltransferase (EC 2.1.1.41), encoded by 83526_._4_._peg_._373.
Subsystem: Steroid biosynthesis

- 2 Sucrose <=> D-Glucose + 1F-beta-D-Fructosylsucrose in the cytosol. sucrose:sucrose 1'-beta-D-fructosyltransferase (EC 2.4.1.99), encoded by 83526_._4_._peg_._1118.
Subsystem: fructan biosynthesis

- Glycerol [cytosol] <=> Glycerol [extracellular]. glycerol transport in/out via diffusion reversible, encoded by 83526_._4_._peg_._2044 or 83526_._4_._peg_._2335.
Subsystem: glycerol degradation I

- ATP + Dephospho-CoA <=> Adenine + 2'-(5''-triphosphoribosyl)-3'-dephospho-CoA in the cytosol. ATP:3'-dephospho-CoA 5-triphosphoribosyltransferase (EC 2.4.2.52, 2.7.8.25), encoded by 83526_._4_._peg_._594.
Subsystem: citrate lyase activation

- Propionyl-CoA + Choloyl-CoA <=> CoA + 3alpha,7alpha,12alpha-Trihydroxy-5beta-24-oxocholestanoyl-CoA in the cytosol. 3alpha,7alpha,12alpha-trihydroxy-5beta-cholanoyl-CoA:propanoyl-CoA C-acyltransferase (EC 2.3.1.176), encoded by 83526_._4_._peg_._2109 or 83526_._4_._peg_._2337 or 83526_._4_._peg_._615.
- Propionyl-CoA + Chenodeoxycholoyl-CoA <=> CoA + 3alpha,7alpha-Dihydroxy-5beta-24-oxocholestanoyl-CoA in the cytosol. Propanoyl-CoA:acetyl-CoA C-acyltransferase (EC 2.3.1.176), encoded by 83526_._4_._peg_._2109 or 83526_._4_._peg_._2337 or 83526_._4_._peg_._615.
Subsystem: Primary bile acid biosynthesis

- L-Arginine + Glyceraldehyde3-phosphate <=> Phosphate + H+ + L-N2-(2-Carboxyethyl)arginine in the cytosol. rxn03762 (EC 2.5.1.66), encoded by 83526_._4_._peg_._584 or 83526_._4_._peg_._832.
Subsystem: Clavulanic acid biosynthesis

- H2O + Acetyl-CoA + Acetoacetyl-CoA => CoA + H+ + HMG-CoA in the cytosol. acetyl-CoA:acetoacetyl-CoA C-acetyltransferase (thioester-hydrolysing, carboxymethyl-forming) (EC 2.3.3.10, 4.1.3.5), encoded by 83526_._4_._peg_._1183.
Subsystem: Synthesis and degradation of ketone bodies

- NADP + Shikimate <=> NADPH + H+ + 3-Dehydroshikimate in the cytosol. Shikimate:NADP+ 3-oxidoreductase (EC 1.1.1.25, 1.1.1.282), encoded by 83526_._4_._peg_._1472 or 83526_._4_._peg_._1473.
Subsystem: Phenylalanine, tyrosine and tryptophan biosynthesis

- 2 GSH + 15(S)-HPETE <=> H2O + Oxidized glutathione + 15(S)-HETE in the cytosol. Glutathione: 15-HPETE oxidoreductase (EC 1.11.1.9), encoded by 83526_._4_._peg_._2100.
- 2 GSH + 5(S)-HPETE <=> H2O + Oxidized glutathione + 5-HETE in the cytosol. Glutathione: 5-HPETE oxidoreductase (EC 1.11.1.9), encoded by 83526_._4_._peg_._2100.
Subsystem: Arachidonic acid metabolism

- CMP + 2 H+ + Plasmenylethanolamine <=> CDPethanolamine + 1-Alkenyl-2-acylglycerol in the cytosol. rxn07261 (EC 2.7.8.1), encoded by 83526_._4_._peg_._554.
- CDPethanolamine + 1-Alkyl-2-acylglycerol <=> CMP + 2 H+ + 1-Alkyl-2-acylglycerophosphoethanolamine in the cytosol. CDPethanolamine:1-alkyl-2-acylglycerol ethanolaminephosphotransferase (EC 2.7.8.1), encoded by 83526_._4_._peg_._554.
Subsystem: Ether lipid metabolism

- ATP + Lipoate <=> PPi + Lipoyl-AMP in the cytosol. ATP:lipoate adenylyltransferase (EC 2.7.7.63), encoded by 83526_._4_._peg_._1560 or 83526_._4_._peg_._278.
Subsystem: Lipoic acid metabolism

- UDP-galactose + Undecaprenylphosphate <=> UMP + alpha-D-Galactosyl-diphosphoundecaprenol in the cytosol. UDP galactose:undecaprenyl-phosphate galactose phosphotransferase (EC 2.7.8.6), encoded by 83526_._4_._peg_._1068 or 83526_._4_._peg_._2148.
Subsystem: succinoglycan biosynthesis

- H2O + L-Ascorbate 6-phosphate => 3-keto-L-gulonate-6-phosphate in the cytosol. L-ascorbate 6-phosphate lactonase (EC 3.1.1.-), encoded by 83526_._4_._peg_._1550.
- Phosphate + H+ + GDP-L-galactose <=> GDP + L-Galactose 1-phosphate in the cytosol. rxn07493 (EC 2.7.7.-, 2.7.7.69), encoded by 83526_._4_._peg_._377.
Subsystem: Ascorbate and aldarate metabolism

- H2O + NAD + 1-Hydroxy-2-naphthaldehyde <=> NADH + 2 H+ + 1-Hydroxy-2-naphthoate in the cytosol. rxn03921 (EC 1.2.1.-), encoded by 83526_._4_._peg_._2381.
- H2O + NAD + o-Formylbenzoic acid <=> NADH + 2 H+ + Phthalate in the cytosol. 2-formylbenzoate:NAD+ oxidoreductase (EC 1.2.1.78), encoded by 83526_._4_._peg_._2381.
Subsystem: Polycyclic aromatic hydrocarbon degradation

- 2-Oxo-6-aminocaproate => H2O + H+ + delta1-Piperideine-2-carboxylate in the cytosol. 6-Amino-2-oxohexanoate cyclation, no gene assigned.
- H2O + NADP + Lysopine <=> NADPH + Pyruvate + L-Lysine + H+ in the cytosol. N2-(D-1-carboxylethyl)-L-lysine:NADP+ oxidoreductase (L-lysine-forming) (EC 1.5.1.16), encoded by 83526_._4_._peg_._1595.
Subsystem: Lysine degradation

- NAD + trans-3-Chloro-2-propene-1-ol <=> NADH + H+ + 3-Chloroallyl aldehyde in the cytosol. trans-3-Chloro-2-propene-1-ol:NAD+ oxidoreductase (EC 1.1.1.1), encoded by 83526_._4_._peg_._1720 or 83526_._4_._peg_._1787 or 83526_._4_._peg_._2252 or 83526_._4_._peg_._2608 or 83526_._4_._peg_._304 or 83526_._4_._peg_._411.
- NAD + cis-3-Chloro-2-propene-1-ol <=> NADH + H+ + cis-3-Chloroallyl aldehyde in the cytosol. cis-3-Chloro-2-propene-1-ol:NAD+ oxidoreductase (EC 1.1.1.1), encoded by 83526_._4_._peg_._1720 or 83526_._4_._peg_._1787 or 83526_._4_._peg_._2252 or 83526_._4_._peg_._2608 or 83526_._4_._peg_._304 or 83526_._4_._peg_._411.
Subsystem: Chloroalkane and chloroalkene degradation

- H2O + DNTP <=> H+ + PNP + DETP in the cytosol. rxn03721 (EC 3.1.8.1), encoded by 83526_._4_._peg_._930.
- H2O + Paraoxon <=> H+ + PNP + Diethylphosphoric acid in the cytosol. rxn03837 (EC 3.1.8.1), encoded by 83526_._4_._peg_._930.
Subsystem: Aminobenzoate degradation

- S-Adenosyl-L-methionine + Apigenin <=> S-Adenosyl-homocysteine + H+ + Acacetin in the cytosol. S-Adenosyl-L-methionine:5,7,4'-trihydroxyflavone 4'-O-methyltransferase (EC 2.1.1.75), encoded by 83526_._4_._peg_._215.
- H2O + Luteolin 7-O-[beta-D-glucuronosyl-(1->2)-beta-D-glucuronide]-4'-O-beta-D- glucuronide <=> Glucuronate + Luteolin 7-O-beta-D-diglucuronide in the cytosol. beta-D-glucuronoside glucuronosohydrolase (EC 3.2.1.31), encoded by 83526_._4_._peg_._1251.
Subsystem: Flavone and flavonol biosynthesis

- ACTN <=> (S)-Acetoin in the cytosol. (R)-Acetoin racemase (EC 5.1.2.4), encoded by 83526_._4_._peg_._2513.
- ATP + CoA + Acetoacetate => PPi + AMP + H+ + Acetoacetyl-CoA in the cytosol. Acetoacetate:CoA ligase (AMP-forming) (EC 6.2.1.16), encoded by 83526_._4_._peg_._1951 or 83526_._4_._peg_._1960.
Subsystem: Butanoate metabolism

- Isopentenyldiphosphate + Farnesyldiphosphate => PPi + H+ + trans,trans,cis-Geranylgeranyl diphosphate in the cytosol. Farnesyl diphosphate:Isopentenyl diphosphate farnesyl cistransferase (EC 2.5.1.-), encoded by 83526_._4_._peg_._2675.
Subsystem: rubber biosynthesis

- H2O + NADP + Nitrite <=> NADPH + H+ + Nitrate in the cytosol. nitrite:NADP+ oxidoreductase (EC 1.7.1.2, 1.7.1.3), encoded by 83526_._4_._peg_._2402.
Subsystem: Nitrogen metabolism

- DMAPP + Leachianone G <=> PPi + H+ + Sophoraflavanone G in the cytosol. dimethylallyl-diphosphate:leachianone-G 2''-dimethylallyltransferase (EC 2.5.1.71), encoded by 83526_._4_._peg_._2482.
Subsystem: sophoraflavanone G biosynthesis

- Phosphoenolpyruvate + Glycerone <=> Pyruvate + Glycerone-phosphate in the cytosol. Phosphoenolpyruvate:glycerone phosphotransferase (EC 2.7.1.121), encoded by 83526_._4_._peg_._463 or 83526_._4_._peg_._463 or 83526_._4_._peg_._464 or 83526_._4_._peg_._465.
Subsystem: glycerol degradation V

- NAD + 6-Phospho-D-gluconate <=> NADH + CO2 + D-Ribulose5-phosphate in the cytosol. rxn11040 (EC 1.1.1.343, 1.1.1.44), encoded by 83526_._4_._peg_._2355 or 83526_._4_._peg_._2461 or 83526_._4_._peg_._696.
Subsystem: heterolactic fermentation

- ADP [cytosol] + Phosphate [cytosol] + 4 H+ [extracellular] <=> H2O [cytosol] + ATP [cytosol] + 3 H+ [cytosol]. F(1)-ATPase (EC 3.6.3.14, 7.1.2.2), encoded by 83526_._4_._peg_._586 and 83526_._4_._peg_._587 and 83526_._4_._peg_._588 and 83526_._4_._peg_._589.
Subsystem: ATP biosynthesis

- L-Alanine <=> D-Alanine in the cytosol. alanine racemase (EC 5.1.1.1), encoded by 83526_._4_._peg_._840 or 83526_._4_._peg_._1575.
- ATP + 2 D-Alanine => ADP + Phosphate + H+ + Ala-Ala in the cytosol. D-AlanineD-Alanine ligase (ADP-forming) (EC 6.3.2.4), no gene assigned.
Subsystem: D-Alanine metabolism

- CTP + KDO => PPi + H+ + CMP-KDO in the cytosol. CTP:3-deoxy-D-manno-octulosonate cytidylyltransferase (EC 2.7.7.38), encoded by 83526_._4_._peg_._2674.
Subsystem: Lipopolysaccharide biosynthesis

- D-Lactate + Ubiquinone-8 => Pyruvate + Ubiquinol-8 in the cytosol. D-lactate dehydrogenase (EC 1.1.-.-, 1.1.2.4, 1.1.5.-), encoded by 83526_._4_._peg_._1433 or 83526_._4_._peg_._528 or 83526_._4_._peg_._784.
Subsystem: superpathway of methylglyoxal degradation

- H2O + 2'-Hydroxybiphenyl-2-sulfinate <=> Sulfite + 2-Biphenylol in the cytosol. 2'-hydroxybiphenyl-2-sulfinate sulfohydrolase (EC 3.13.1.3), encoded by 83526_._4_._peg_._1366 or 83526_._4_._peg_._137 or 83526_._4_._peg_._1529 or 83526_._4_._peg_._48.
Subsystem: dibenzothiophene desulfurization

- H2O + 3-Ketolactose <=> beta-D-Glucose + 3-Keto-beta-D-galactose in the cytosol. 3-Ketolactose galactohydrolase (EC 3.2.1.23), encoded by 83526_._4_._peg_._1516 or 83526_._4_._peg_._257 or 83526_._4_._peg_._39.
Subsystem: lactose degradation II

- Violaxanthin <=> Neoxanthin in the cytosol. violaxanthin-neoxanthin isomerase (epoxide-opening) (EC 5.3.99.9), encoded by 83526_._4_._peg_._2092 or 83526_._4_._peg_._957.
- 9'-cis-Neoxanthin <=> 9-cis-Violaxanthin in the cytosol. violaxanthin-neoxanthin isomerase (epoxide-opening) (EC 5.3.99.9), encoded by 83526_._4_._peg_._2092 or 83526_._4_._peg_._957.
Subsystem: Carotenoid biosynthesis

- (Z)-Phenylacetaldehyde oxime <=> H2O + Benzyl cyanide in the cytosol. (Z)-phenylacetaldehyde-oxime hydro-lyase (EC 4.99.1.7), encoded by 83526_._4_._peg_._840.
Subsystem: Cyanoamino acid metabolism

- NADH + H+ + Chloral hydrate <=> H2O + NAD + Trichloroethanol in the cytosol. Trichloroethanol:NAD+ oxidoreductase (EC 1.1.1.1), encoded by 83526_._4_._peg_._1720 or 83526_._4_._peg_._1787 or 83526_._4_._peg_._2252 or 83526_._4_._peg_._2608 or 83526_._4_._peg_._304 or 83526_._4_._peg_._411.
Subsystem: Metabolism of xenobiotics by cytochrome P450

- ATP + Glycerol <=> ADP + H+ + Glycerol-3-phosphate in the cytosol. ATP:glycerol 3-phosphotransferase (EC 2.7.1.30), encoded by 83526_._4_._peg_._1111 or 83526_._4_._peg_._1112 or 83526_._4_._peg_._764.
- NAD + Glycerol <=> NADH + H+ + D-Glyceraldehyde in the cytosol. Glycerol:NAD+ oxidoreductase (EC 1.1.1.-, 1.1.1.1, 1.1.1.21), encoded by 83526_._4_._peg_._1720 or 83526_._4_._peg_._1787 or 83526_._4_._peg_._2252 or 83526_._4_._peg_._2608 or 83526_._4_._peg_._304 or 83526_._4_._peg_._411.
Subsystem: Glycerolipid metabolism

- CMP-N-acetylneuraminate + GM3 <=> CMP + H+ + GD3 in the cytosol. CMP-N-acetylneuraminate:alpha-N-acetylneuraminyl-2,3-beta-D-galactoside alpha-2,8-N-acetylneuraminyltransferase (EC 2.4.99.8), encoded by 83526_._4_._peg_._2501.
- H2O + GM1 <=> Galactose + GM2 in the cytosol. D-Galactosyl-N-acetyl-D-galactosaminyl-(N-acetylneuraminyl)-D- galactosyl-D-glucosylceramide galactohydrolase (EC 3.2.1.23), encoded by 83526_._4_._peg_._1516 or 83526_._4_._peg_._257 or 83526_._4_._peg_._39.
Subsystem: Glycosphingolipid biosynthesis - ganglio series

- H+ + 4-Carboxymuconolactone => CO2 + 3-oxoadipate-enol-lactone in the cytosol. 4-Carboxymuconolactone carboxy-lyase (EC 4.1.1.44), encoded by 83526_._4_._peg_._2034.
- H2O + NAD + CO2 + Quinol => NADH + O2 + 2 H+ + 4-Hydroxybenzoate in the cytosol. 4-hydroxybenzoate,NADH:oxygen oxidoreductase (1-hydroxylating, decarboxylating) (EC 1.14.13.64), no gene assigned.
Subsystem: Benzoate degradation

- ATP + CoA + ocdca => PPi + AMP + H+ + strcoa in the cytosol. acyl-coenzyme A ligase (EC 6.2.1.3), encoded by 83526_._4_._peg_._1951 or 83526_._4_._peg_._1960.
- ATP + CoA + Myristic acid => PPi + AMP + H+ + Myristoyl-CoA in the cytosol. acyl-coenzyme A ligase (EC 6.2.1.3), encoded by 83526_._4_._peg_._1951 or 83526_._4_._peg_._1960.
Subsystem: long-chain fatty acid activation

- NADPH + H+ + N2-Acetyl-L-aminoadipyl-delta-phosphate => NADP + Phosphate + N2-Acetyl-L-aminoadipate semialdehyde in the cytosol. rxn04658 (EC 1.2.1.-), encoded by 83526_._4_._peg_._2381.
Subsystem: L-lysine biosynthesis V

- H2O + Biuret <=> NH3 + Allophanate in the cytosol. biuret amidohydrolase (EC 3.5.1.84), encoded by 83526_._4_._peg_._2138 or 83526_._4_._peg_._529.
Subsystem: Atrazine degradation

- NAD + CoA + 2-Oxoglutarate <=> NADH + CO2 + Succinyl-CoA in the cytosol. 2-Oxoglutarate dehydrogenase complex (EC 1.2.1.M9, 1.2.4.2, 1.8.1.4), encoded by 83526_._4_._peg_._2061.
Subsystem: superpathway of cytosolic glycolysis (plants), pyruvate dehydrogenase and TCA cycle

- CO2 + 2-Oxobutyrate <=> H+ + Methyloxaloacetate in the cytosol. methyloxaloacetate carboxy-lyase (2-oxobutanoate-forming) (EC 4.1.1.3), encoded by 83526_._4_._peg_._235.
- L-Citramalyl-CoA <=> H2O + Itaconyl-CoA in the cytosol. (3S)-citramalyl-CoA hydro-lyase (itaconyl-CoA-forming) (EC 4.2.1.56), encoded by 83526_._4_._peg_._1421.
Subsystem: C5-Branched dibasic acid metabolism

- O2 + 2 p-hydroxyphenylpyruvate <=> 2 CO2 + 2 4-Hydroxyphenylacetate in the cytosol. 4-Hydroxyphenylpyruvate:oxygen oxidoreductase (decarboxylating) (EC 1.2.3.13), encoded by 83526_._4_._peg_._934.
- NAD + 3,4-Dihydroxyphenylethyleneglycol <=> NADH + H+ + 3,4-Dihydroxymandelaldehyde in the cytosol. 3,4-Dihydroxyphenylethyleneglycol:NAD+ oxidoreductase (EC 1.1.1.1), encoded by 83526_._4_._peg_._1720 or 83526_._4_._peg_._1787 or 83526_._4_._peg_._2252 or 83526_._4_._peg_._2608 or 83526_._4_._peg_._304 or 83526_._4_._peg_._411.
Subsystem: Tyrosine metabolism

- ATP + Sedoheptulose7-phosphate <=> ADP + H+ + Sedoheptulose 1,7-bisphosphate in the cytosol. ATP:Sedoheptulose 7-phosphate 1-phosphotransferase (EC 2.7.1.11), encoded by 83526_._4_._peg_._418 or 83526_._4_._peg_._1358.
Subsystem: sedoheptulose bisphosphate bypass

- NADP + D-glucose-6-phosphate <=> NADPH + H+ + 6-phospho-D-glucono-1-5-lactone in the cytosol. D-glucose-6-phosphate:NADP+ 1-oxidoreductase (EC 1.1.1.363, 1.1.1.49), encoded by 83526_._4_._peg_._1031.
Subsystem: pentose phosphate pathway (oxidative branch) I

- 3 S-Adenosyl-L-methionine <=> 4 H+ + 3 5-Methylthioadenosine + Nicotianamine in the cytosol. S-adenosyl-L-methionine:S-adenosyl-L-methionine 3-amino-3-carboxypropyltransferase (EC 2.5.1.43), encoded by 83526_._4_._peg_._1216.
Subsystem: 2'-deoxymugineic acid phytosiderophore biosynthesis

- D-Arabinonate <=> H2O + 2-Dehydro-3-deoxy-D-xylonate in the cytosol. D-Arabinonate hydro-lyase (EC 4.2.1.5), encoded by 83526_._4_._peg_._2251 or 83526_._4_._peg_._610.
Subsystem: superpathway of pentose and pentitol degradation

- UDP-N-acetylglucosamine + Undecaprenylphosphate => UMP + Undecaprenyl diphospho N-acetyl-glucosamine in the cytosol. UDP-N-acetyl-D-glucosamine:undecaprenyl-phosphate N-acetyl-D-glucosamine phosphotransferase (EC 2.7.8.33), no gene assigned.
Subsystem: enterobacterial common antigen biosynthesis

- 1-4-Dihydroxy-2-naphthoate + Farnesylfarnesylgeraniol => CO2 + PPi + 2-Demethylmenaquinol 8 in the cytosol. 1,4-dihydroxy-2-naphthoate octaprenyltransferase (EC 2.5.1.74), no gene assigned.
- S-Adenosyl-L-methionine + 2-Demethylmenaquinol 8 => S-Adenosyl-homocysteine + H+ + Menaquinol 8 in the cytosol. S-adenosylmethione:2-demthylmenaquinole methyltransferase (menaquinone 8) (EC 2.1.1.163), no gene assigned.
Subsystem: superpathway of chorismate metabolism

- NAD + CoA + 3MOP => NADH + CO2 + 2-Methylbutyryl-CoA in the cytosol. (S)-3-methyl-2-oxopentanoate:NAD+ 2-oxidoreductase (CoA-methylbutanoylating) (EC 1.2.1.-, 1.2.1.25), no gene assigned.
Subsystem: L-isoleucine degradation I

- S-Adenosyl-homocysteine + H+ + Dimethylglycine => S-Adenosyl-L-methionine + Sarcosine in the cytosol. S-adenosyl-L-methionine:sarcosine N-methyltransferase (EC 2.1.1.-, 2.1.1.156, 2.1.1.157), no gene assigned.
Subsystem: glycine betaine biosynthesis IV (from glycine)

- NAD + CoA + 4MOP => NADH + CO2 + Isovaleryl-CoA in the cytosol. 4-methyl-2-oxopentanoate:NAD+ oxidoreductase (CoA-mehtylpropanoylating) (EC 1.2.1.25), no gene assigned.
Subsystem: L-leucine degradation I